Nicotinate and nicotinamide metabolism - Novosphingobium sp. BL-52-GroH
KEGG pathway novb00760
Organism: Novosphingobium sp. BL-52-GroH (Prokaryotes > Bacteria > Alphaproteobacteria > Novosphingobium)
Projected from a reference pathway through KEGG orthologs, so not all of it need apply to this organism.
Only part of this genome's gene assignments is listed here.
Class: Metabolism > Metabolism of cofactors and vitamins

[NAD biosynthesis, aspartate => quinolinate => NAD (module M00115, partly present)]
Step 1: L-Aspartate => Iminoaspartate. Reaction R00481 or R07410 or R07407.
Step 2: Iminoaspartate => Quinolinate. Quinolinate + 2 H2O + Orthophosphate <=> Iminoaspartate + Glycerone phosphate (R04292, EC 2.5.1.72). Catalysed by quinolinate synthase: nadA (ACFFDA_25885).
Step 3: Quinolinate => Nicotinate D-ribonucleotide. Nicotinate D-ribonucleotide + Diphosphate + CO2 <=> Quinolinate + 5-Phospho-alpha-D-ribose 1-diphosphate (R03348, EC 2.4.2.19). Catalysed by nicotinate-nucleotide pyrophosphorylase (carboxylating): nadC (ACFFDA_22365).
Step 4: Nicotinate D-ribonucleotide <=> Deamino-NAD+. Reaction R03005.
Step 5: Deamino-NAD+ => NAD+. ATP + Deamino-NAD+ + Ammonia <=> AMP + Diphosphate + NAD+ (R00189, EC 6.3.1.5). Catalysed by NAD+ synthase: ACFFDA_24145.

[Further reactions]
* Maleic acid <=> Fumarate (R01087, EC 5.2.1.1). Catalysed by maleate isomerase: ACFFDA_05235.
* Nicotinate D-ribonucleotide => Nicotinate D-ribonucleoside. Nicotinate D-ribonucleotide + H2O <=> Nicotinate D-ribonucleoside + Orthophosphate (R03346, EC 3.1.3.5). Catalysed by 5'/3'-nucleotidase: surE (ACFFDA_27945).
* Deamino-NAD+ => Nicotinate D-ribonucleotide. Deamino-NAD+ + H2O <=> AMP + Nicotinate D-ribonucleotide (R03004, EC 3.6.1.22, 3.6.1.9). Catalysed by NAD+ diphosphatase: nudC (ACFFDA_24530); nucleoside triphosphate diphosphatase: mazG (ACFFDA_14050).
* NAD+ => Nicotinamide D-ribonucleotide. NAD+ + H2O <=> AMP + Nicotinamide D-ribonucleotide (R00103, EC 3.6.1.22, 3.6.1.9). Catalysed by NAD+ diphosphatase: nudC; nucleoside triphosphate diphosphatase: mazG.
* NAD+ <=> NADP+. NADPH + NAD+ <=> NADP+ + NADH (R00112, EC 1.6.1.1). Catalysed by NAD(P) transhydrogenase: sthA (ACFFDA_28945).
* Nicotinamide D-ribonucleotide => Nicotinamide-beta-riboside. Nicotinamide D-ribonucleotide + H2O <=> Nicotinamide-beta-riboside + Orthophosphate (R02323, EC 3.1.3.5). Catalysed by 5'/3'-nucleotidase: surE.
